Reactions with no subsystem in Acinetobacter calcoaceticus (strain PHEA-2) (part 4 of 6)
Subsystem of Path2Models BMID000000141987, a genome-scale metabolic model of Acinetobacter calcoaceticus (strain PHEA-2). It holds 781 reactions and 537 genes.

reaction | equation | compartment | EC | gene rule | PMID
MNXR19333_i | nitroethane + dioxygen <=> nitrite + acetaldehyde + MNXM9214_i | intracellular | 1.13.12.16 | MetaCyc_GH86_740_MONOMER or MetaCyc_GH86_1986_MONOMER | -
MNXR63891_i | 2-amino-3-hydroxybutanoic acid <=> glycine + acetaldehyde | intracellular | 4.1.2.5 | MetaCyc_GH86_1818_MONOMER | -
MNXR8202_i: fluoroacetaldehyde:L-threonine aldehydetransferase | 4-fluoro-L-threonine zwitterion + acetaldehyde <=> L-threonine zwitterion + fluoroacetaldehyde | intracellular | 2.2.1.8 | - | -
MNXR8037_i: fluoroacetaldehyde:NAD+ oxidoreductase | H2O + fluoroacetaldehyde + NAD(+) <=> 2 H(+) + NADH(2-) + fluoroacetate | intracellular | 1.2.1.69 | - | -
MNXR23949_i | H(+) + NADH(2-) + a trans hex-2-enoyl-[acp] <=> a hexanoyl-[acp] + NAD(+) | intracellular | 1.3.1.9 | - | -
MNXR23091_i | 2 H2O + L-1-piperideine-6-carboxylate + NAD(+) <=> H(+) + NADH(2-) + L-2-aminoadipate | intracellular | 1.2.1.- | - | -
MNXR49599_i | H(+) + NADH(2-) + an oxidized flavin <=> reduced flavin + NAD(+) | intracellular | 1.5.1.36 | MetaCyc_GH86_2316_MONOMER | -
MNXR20704_i | H2O + octanal + NAD(+) <=> 2 H(+) + NADH(2-) + octanoate | intracellular | 1.2.1.3 | MetaCyc_GH86_241_MONOMER or MetaCyc_GH86_384_MONOMER or MetaCyc_GH86_692_MONOMER or MetaCyc_GH86_717_MONOMER or MetaCyc_GH86_1270_MONOMER or MetaCyc_GH86_1326_MONOMER or MetaCyc_GH86_1599_MONOMER | -
MNXR22349_i | NADH(2-) + H2O <=> (6R)-6beta-hydroxy-1,4,5,6-tetrahydronicotinamide adenine dinucleotide | intracellular | - | - | -
MNXR22348_i | NADH(2-) + H2O <=> (6S)-6beta-hydroxy-1,4,5,6-tetrahydronicotinamide adenine dinucleotide | intracellular | - | - | -
MNXR23934_i | H(+) + NADH(2-) + a trans-octadec-2-enoyl-[acp] <=> a stearoyl-[acp] + NAD(+) | intracellular | 1.3.1.9 | - | -
MNXR20192_i | H(+) + NADH(2-) + 3-dehydrocarnitine <=> (R)-carnitine + NAD(+) | intracellular | 1.1.1.108 | MetaCyc_GH86_737_MONOMER or MetaCyc_GH86_3644_MONOMER | -
MNXR5767_i | H(+) + NADH(2-) + oxalatosuccinate(3-) <=> D-threo-isocitrate(3-) + NAD(+) | intracellular | 1.1.1.-, 1.1.1.41 | MetaCyc_GH86_1969_MONOMER or MetaCyc_GH86_1971_MONOMER or MetaCyc_GH86_1972_MONOMER or MetaCyc_GH86_1973_MONOMER | -
RXN-13872 | NAD(+) <=> cyclic ADP-ribose: C15H20N5O13P2 + nicotinamide | intracellular | - | - | -
RXN-13873 | cyclic ADP-ribose: C15H20N5O13P2 + H2O <=> ADP-D-ribose + H(+) | intracellular | - | - | -
MNXR16307_i: 4-(phosphonooxy)threonine:NAD oxidoreductase | NADH(2-) + 3-ammonio-2-oxopropyl phosphate(1-) + CO(2) <=> 4-(phosphonooxy)-L-threonine + NAD(+) | intracellular | 1.1.1.262 | MetaCyc_GH86_2496_MONOMER | -
MNXR24085_i | 2 H(+) + NADH(2-) + 5-chlorosalicylate + dioxygen <=> CO(2) + H2O + 4-chlorocatechol + NAD(+) | intracellular | 1.14.13.1 | MetaCyc_GH86_1700_MONOMER | -
MNXR24084_i | 2 H(+) + NADH(2-) + 4-chlorosalicylate + dioxygen <=> CO(2) + H2O + 4-chlorocatechol + NAD(+) | intracellular | 1.14.13.1 | MetaCyc_GH86_1700_MONOMER | -
MNXR8903_i: malonate carboxy-lyase (biotin-independent/biotin-dependent) | H(+) + malonate(2-) <=> CO(2) + acetate | intracellular | 4.1.1.88, 4.1.1.89 | MetaCyc_GH86_817_MONOMER or MetaCyc_GH86_819_MONOMER or MetaCyc_GH86_820_MONOMER or MetaCyc_GH86_821_MONOMER | -
MNXR585_i: O-acetyl-L-homoserine:methanethiol 3-amino-3-carboxypropyltransferase | H(+) + acetate + L-methionine zwitterion <=> methanethiol + O-acetyl-L-homoserine zwitterion | intracellular | 2.5.1.49, 4.2.99.10 | MetaCyc_GH86_257_MONOMER or MetaCyc_GH86_258_MONOMER | -
RXN-14007 | 1-methylthio-xylulose 5-phosphate: C6H11O7PS + 2 H(+) <=> 1-deoxy-D-xylulose 5-phosphate(2-) + methanethiol | intracellular | - | - | -
MNXR17318_i: R07464 | 4-methyl-5-(2-phosphonatooxyethyl)thiazole(2-) <=> C15815 + 1-deoxy-D-xylulose 5-phosphate(2-) + L-tyrosine zwitterion | intracellular | - | thiG [BDGL_001760] | -
MNXR17319_i: R07465 | 2-iminoacetate + C15815 + L-tyrosine zwitterion <=> 4-methyl-5-(2-phosphonatooxyethyl)thiazole(2-) | intracellular | - | thiG [BDGL_001760] | -
MNXR24802_i | 2-iminoacetate + 1-deoxy-D-xylulose 5-phosphate(2-) + a thiocarboxy-adenylated-[ThiS-Protein] <=> a ThiS sulfur-carrier protein + 2 H2O + (R,Z)- 2-(2-carboxy-4-methylthiazol-5(2H)-ylidene)ethyl phosphate | intracellular | 2.8.1.10 | MetaCyc_GH86_1778_MONOMER | -
MNXR24017_i | diphosphate(3-) + a carboxy-adenylated-[ThiS sulfur-carrier protein] <=> a ThiS sulfur-carrier protein + ATP | intracellular | 2.7.7.73 | - | -
MNXR15376_i: O3-Acetyl-L-serine acetate-lyase (adding hydrogen sulfide) | 2 H(+) + acetate + L-selenocysteine zwitterion <=> H(+) + O-acetyl-L-serine zwitterion + hydrogen selenide | intracellular | 2.5.1.47 | MetaCyc_GH86_3554_MONOMER | -
MNXR62608_i | CO(2) + phosphoenolpyruvate + IDP <=> ITP(3-) + oxaloacetate | intracellular | 4.1.1.32 | MetaCyc_GH86_1705_MONOMER or MetaCyc_GH86_2136_MONOMER or MetaCyc_GH86_2976_MONOMER | -
MNXR52452_i | a menaquinol + oxaloacetate <=> a menaquinone + (S)-malate | intracellular | 1.1.5.4 | - | -
MNXR52426_i | 2 H(+) + nitrite + H2O + a menaquinone <=> 2 H(+) + nitrate + a menaquinol | intracellular | 1.7.5.1 | MetaCyc_GH86_1503_MONOMER | -
MNXR63934_i | protoporphyrinogen(2-) + 3 a menaquinone <=> 3 a menaquinol + Protoporphyrin | intracellular | 1.3.5.3 | - | -
MNXR52112_i | succinate(2-) + a menaquinone <=> a menaquinol + fumarate(2-) | intracellular | 1.3.5.4 | MetaCyc_GH86_3649_MONOMER | -
MNXR55084_i | H(+) + succinate(2-) + Iminoaspartate <=> L-aspartate(1-) + fumarate(2-) | intracellular | 1.4.3.-, 1.4.3.16 | MetaCyc_GH86_2019_MONOMER | -
MNXR20784_i | H(+) + canavaninosuccinate + diphosphate(3-) + AMP <=> O-ureidohomoserine + ATP + L-aspartate(1-) | intracellular | 6.3.4.5 | MetaCyc_GH86_355_MONOMER or MetaCyc_GH86_609_MONOMER | -
MNXR23556_i | carbamoyl phosphate(2-) + L-canaline <=> O-ureidohomoserine + phosphate | intracellular | 2.1.3.- | MetaCyc_GH86_1477_MONOMER | -
MNXR22505_i | L-canavanine + fumarate(2-) <=> canavaninosuccinate | intracellular | 4.3.2.1 | MetaCyc_GH86_3230_MONOMER | -
MNXR62049_i | nitrite + ferricytochrome <=> nitrate + ferrocytochrome | intracellular | 1.9.6.1 | MetaCyc_GH86_1503_MONOMER | -
MNXR24053_i | CO(2) + Cl(-) + protoanemonin <=> (2-chloro-5-oxo-2,5-dihydro-2-furyl)acetate | intracellular | - | MetaCyc_GH86_1335_MONOMER | -
MNXR13050_i | H2O + (2-chloro-5-oxo-2,5-dihydro-2-furyl)acetate <=> 2 H(+) + Cl(-) + maleylacetate | intracellular | - | - | -
MNXR6753_i: Bromochloromethane halidohydrolase | H2O + bromochloromethane <=> 2 H(+) + Cl(-) + formaldehyde + bromide | intracellular | 3.8.1.1 | MetaCyc_GH86_2480_MONOMER | -
MNXR4427_i: methanol:hydrogen-peroxide oxidoreductase | 2 H2O + formaldehyde <=> methanol + hydrogen peroxide | intracellular | 1.11.1.21, 1.11.1.6, 1.11.1.7 | srpA [BDGL_000554] or katE [BDGL_000766] or katG [BDGL_003319] | -
MNXR21002_i | H(+) + methanol + indole-3-acetate <=> methyl indole-3-acetate + H2O | intracellular | 3.1.1.1 | MetaCyc_GH86_2434_MONOMER | -
MNXR24752_i | H(+) + methanol + salicylate <=> methyl salicylate + H2O | intracellular | 3.1.1.1 | MetaCyc_GH86_2434_MONOMER | -
MNXR62209_i | H2O + methyl (-)-jasmonate <=> H(+) + methanol + jasmonate | intracellular | 3.1.1.1 | MetaCyc_GH86_2434_MONOMER | -
MNXR18591_i: R09093 | (6R)-5,10-methylenetetrahydrofolate + H2O <=> formaldehyde + (6S)-5,6,7,8-tetrahydrofolate | intracellular | - | - | -
MNXR62026_i | (6S)-5,6,7,8-tetrahydrofolate + N-formylmethionyl-tRNA(fMet) <=> 10-formyltetrahydrofolate(2-) + L-methionyl-tRNA(fMet) | intracellular | 2.1.2.9 | MetaCyc_GH86_2982_MONOMER | -
MNXR61974_i | H(+) + 2,4-dinitrophenyl-S-glutathione + Cl(-) <=> 1-chloro-2,4-dinitrobenzene + glutathione | intracellular | 2.5.1.18 | MetaCyc_GH86_456_MONOMER or MetaCyc_GH86_710_MONOMER or MetaCyc_GH86_1584_MONOMER or MetaCyc_GH86_2386_MONOMER or MetaCyc_GH86_2779_MONOMER or MetaCyc_GH86_2987_MONOMER or MetaCyc_GH86_3116_MONOMER or MetaCyc_GH86_3386_MONOMER or MetaCyc_GH86_3571_MONOMER | -
MNXR59599_i: S-(2-Hydroxyacyl)glutathione hydrolase | H2O + S-(2-hydroxyacyl)glutathione <=> glutathione + 2-hydroxy carboxylate | intracellular | 3.1.2.6 | MetaCyc_GH86_1366_MONOMER or MetaCyc_GH86_1692_MONOMER | -
MNXR63158_i | glutathione + 4-hydroxynon-2-enal <=> 4-hydroxy-2-nonenal-glutathione conjugate | intracellular | 2.5.1.18 | MetaCyc_GH86_456_MONOMER or MetaCyc_GH86_710_MONOMER or MetaCyc_GH86_1584_MONOMER or MetaCyc_GH86_2386_MONOMER or MetaCyc_GH86_2779_MONOMER or MetaCyc_GH86_2987_MONOMER or MetaCyc_GH86_3116_MONOMER or MetaCyc_GH86_3386_MONOMER or MetaCyc_GH86_3571_MONOMER | -
MNXR20437_i | glutathione + RX <=> HX + a glutathione-toxin conjugate | intracellular | 2.5.1.18 | MetaCyc_GH86_456_MONOMER or MetaCyc_GH86_710_MONOMER or MetaCyc_GH86_1584_MONOMER or MetaCyc_GH86_2386_MONOMER or MetaCyc_GH86_2779_MONOMER or MetaCyc_GH86_2987_MONOMER or MetaCyc_GH86_3116_MONOMER or MetaCyc_GH86_3386_MONOMER or MetaCyc_GH86_3571_MONOMER | -
MNXR62231_i | 2-Hydroxymuconate semialdehyde + CO(2) <=> H(+) + H(+) + 2-hydroxy-5-carboxymuconate-6-semialdehyde | intracellular | - | - | -
MNXR21085_i | H(+) + 2-hydroxy-5-carboxymuconate-6-semialdehyde <=> 3,4-dihydroxybenzoate + dioxygen | intracellular | - | - | -
MNXR22215_i | 2 Fe(2+) + 2 dioxygen <=> 2 Fe(3+) + 2 superoxide | intracellular | - | - | -
MNXR62621_i | H(+) + Fe(2+) + hydrogen peroxide <=> Fe(3+) + H2O + hydroxyl | intracellular | - | - | -
MNXR62372_i | H(+) + 8-oxo-dGTP <=> dGTP(3-) + hydroxyl | intracellular | - | - | -
MNXR62371_i | H(+) + 8-oxo-GTP <=> GTP + hydroxyl | intracellular | - | - | -
MNXR4893_i: superoxide:superoxide oxidoreductase | 2 H(+) + 2 superoxide <=> hydrogen peroxide + dioxygen | intracellular | 1.15.1.1 | MetaCyc_GH86_1854_MONOMER or MetaCyc_GH86_2653_MONOMER | -
MNXR20832_i | 2 H(+) + NADH(2-) + 5-methylsalicylate + dioxygen <=> CO(2) + H2O + NAD(+) + 4-methylcatechol | intracellular | 1.14.13.1 | MetaCyc_GH86_1700_MONOMER | -
MNXR24112_i | H(+) + pyruvate + a [pyruvate dehydrogenase E2 protein] N6-lipoyl-L-lysine <=> CO(2) + a [pyruvate dehydrogenase E2 protein] N6-S-acetyldihydrolipoyl-L-lysine | intracellular | 1.2.4.1 | MetaCyc_GH86_1942_MONOMER | -
MNXR62612_i | Thiamine diphosphate + a [pyruvate dehydrogenase E2 protein] N6-S-acetyldihydrolipoyl-L-lysine <=> a [pyruvate dehydrogenase E2 protein] N6-lipoyl-L-lysine + 2-Hydroxyethyl-ThPP | intracellular | - | MetaCyc_GH86_1942_MONOMER | -
MNXR56370_i: 2-Acetolactate pyruvate-lyase (carboxylating) | pyruvate + 2-Hydroxyethyl-ThPP <=> H(+) + 2-acetyllactate + Thiamine diphosphate | intracellular | 2.2.1.6 | BDGL_000235 or ilvI [BDGL_003453] or ilvH [BDGL_003454] | -
MNXR4550_i: pyruvate carboxy-lyase (acetaldehyde-forming) | H(+) + pyruvate <=> CO(2) + acetaldehyde | intracellular | 4.1.1.1, 4.1.1.7, 4.1.1.72, 4.1.1.74, 4.1.1.82 | - | -
MNXR61836_i | H(+) + glycine + succinyl-CoA <=> CoA + CO(2) + 5-aminolevulinate | intracellular | 2.3.1.37 | MetaCyc_GH86_77_MONOMER | -
MNXR57132_i | H(+) + CO(2) + reduced ferredoxin <=> oxidized ferredoxin + H2O + carbon monoxide | intracellular | 1.2.7.4 | - | -
MNXR62640_i | 2 H(+) + 2-Methyl-4-amino-5-hydroxymethylpyrimidine diphosphate + 2-(2-carboxy-4-methylthiazol-5-yl)ethyl phosphate <=> diphosphate(3-) + CO(2) + thiamine(1+) monophosphate(2-) | intracellular | 2.5.1.3 | - | -
MNXR64047_i | a cis-delta13-C32:1-[acp] + a malonyl-[acp] <=> a cis-delta15-3-oxo-C34:1-[acp] + CO(2) + holo-[acyl-carrier protein] | intracellular | 2.3.1.41 | - | -
MNXR64034_i | a cis-delta11-C30:1-[acp] + a malonyl-[acp] <=> a cis-delta13-3-oxo-C32:1-[acp] + CO(2) + holo-[acyl-carrier protein] | intracellular | 2.3.1.41 | - | -
MNXR64045_i | a cis-delta5-C24:1-[acp] + a malonyl-[acp] <=> a cis-delta7-3-oxo-C26:1-[acp] + CO(2) + holo-[acyl-carrier protein] | intracellular | 2.3.1.41 | - | -
MNXR64020_i | a cis-delta11-3-oxo-C30:1-[acp] + CO(2) + holo-[acyl-carrier protein] <=> a cis-delta9-C28:1-[acp] + a malonyl-[acp] | intracellular | 2.3.1.41 | - | -
MNXR64009_i | a cis-delta17-C36:1-[acp] + a malonyl-[acp] <=> a cis-delta19-3-oxo-C38:1-[acp] + CO(2) + holo-[acyl-carrier protein] | intracellular | 2.3.1.41 | - | -
MNXR64012_i | H(+) + a cis-delta19-3-oxo-C38:1-[acp] + NADPH <=> a cis-delta19-3-hydroxyC38:1-[acp] + NADP(+) | intracellular | 1.1.1.100 | MetaCyc_GH86_88_MONOMER or MetaCyc_GH86_239_MONOMER or MetaCyc_GH86_3507_MONOMER | -
MNXR61626_i | H(+) + NADPH + acetoacetyl-CoA <=> (S)-3-hydroxybutanoyl-CoA(4-) + NADP(+) | intracellular | 1.1.1.157 | MetaCyc_GH86_701_MONOMER or MetaCyc_GH86_744_MONOMER | -
MNXR62429_i | H(+) + NADH(2-) + acetoacetyl-CoA <=> (S)-3-hydroxybutanoyl-CoA(4-) + NAD(+) | intracellular | 1.1.1.35 | MetaCyc_GH86_1647_MONOMER | -
MNXR21100_i | H(+) + NADH(2-) + 3-methoxy-4-hydroxyphenylglycolaldehyde <=> 3-methoxy-4-hydroxyphenylglycol + NAD(+) | intracellular | 1.1.1.1 | MetaCyc_GH86_1596_MONOMER or MetaCyc_GH86_2194_MONOMER or MetaCyc_GH86_2960_MONOMER or MetaCyc_GH86_2965_MONOMER or MetaCyc_GH86_2966_MONOMER | -
MNXR2968_i: L-Histidinol:NAD+ oxidoreductase | 3 H(+) + 2 NADH(2-) + L-histidine zwitterion <=> L-histidinol(1+) + H2O + 2 NAD(+) | intracellular | 1.1.1.23 | MetaCyc_GH86_3607_MONOMER | -
MNXR22914_i | H(+) + NADH(2-) + 3-methylthiopropanal <=> 3-methylthiopropanol + NAD(+) | intracellular | 1.1.1.1 | MetaCyc_GH86_1596_MONOMER or MetaCyc_GH86_2194_MONOMER or MetaCyc_GH86_2960_MONOMER or MetaCyc_GH86_2965_MONOMER or MetaCyc_GH86_2966_MONOMER | -
MNXR8926_i: Secondary_alcohol:NAD+ oxidoreductase | H(+) + NADH(2-) + ketone <=> a secondary alcohol + NAD(+) | intracellular | 1.1.1.1, 1.1.1.- | MetaCyc_GH86_1596_MONOMER or MetaCyc_GH86_2194_MONOMER or MetaCyc_GH86_2960_MONOMER or MetaCyc_GH86_2965_MONOMER or MetaCyc_GH86_2966_MONOMER | -
MNXR61882_i | H(+) + NADH(2-) + an aromatic aldehyde <=> phenol + NAD(+) | intracellular | 1.1.1.90 | MetaCyc_GH86_1325_MONOMER | -
MNXR59230_i: aryl-sulfate sulfohydrolase | H(+) + phenol + sulfate <=> aryl sulfate + H2O | intracellular | 3.1.6.1 | MetaCyc_GH86_264_MONOMER or MetaCyc_GH86_408_MONOMER or MetaCyc_GH86_1208_MONOMER or MetaCyc_GH86_3043_MONOMER | -
MNXR10135_i | H(+) + NADH(2-) + 3-chlorobenzaldehyde <=> NAD(+) + 3-chlorobenzyl alcohol | intracellular | 1.1.1.90 | MetaCyc_GH86_1325_MONOMER | -
RXN66-478 | phytol + NAD(+) <=> phytenal: C20H38O + NADH(2-) + H(+) | intracellular | - | MetaCyc_GH86_1596_MONOMER or MetaCyc_GH86_2194_MONOMER or MetaCyc_GH86_2960_MONOMER or MetaCyc_GH86_2965_MONOMER or MetaCyc_GH86_2966_MONOMER | -
MNXR62092_i | H(+) + NADH(2-) + 3-oxo-3-phenylpropionyl-CoA <=> 3-hydroxy-3-phenylpropionyl-CoA + NAD(+) | intracellular | - | - | -
MNXR22491_i | H2O + (E)-cinnamoyl-CoA(4-) <=> 3-hydroxy-3-phenylpropionyl-CoA | intracellular | - | - | -
MNXR63197_i | H(+) + 3-oxo-3-phenylpropionyl-CoA + NADPH <=> 3-hydroxy-3-phenylpropionyl-CoA + NADP(+) | intracellular | - | - | -
MNXR24381_i | a (1'-hydroxy-3',5'-dioxo-2'-(3''-oxobutanoyl)cyclohexyl)-3,5-dioxohexanethioate-[PKS-acp] + NADPH <=> a (1',5'-dihydroxy-3'-oxo-2'-(3''-oxobutanoyl)cyclohexyl)-3,5-dioxohexanethioate-[PKS-acp] + NADP(+) | intracellular | 1.3.1.- | MetaCyc_GH86_441_MONOMER | -
MNXR63284_i | H(+) + NADPH + acetoacetyl-CoA <=> (R)-3-hydroxybutanoyl-CoA(4-) + NADP(+) | intracellular | 1.1.1.36 | MetaCyc_GH86_701_MONOMER or MetaCyc_GH86_744_MONOMER | -
RXN-14014 | (4S)-4-hydroxy-2,3,4,5-tetrahydro-(2S)-dipicolinate + NADPH + H(+) <=> (S)-2,3,4,5-tetrahydrodipicolinate(2-) + NADP(+) + H2O | intracellular | - | MetaCyc_GH86_2969_MONOMER | -
MNXR2525_i | H(+) + beta-D-galactose + NADPH <=> galactitol + NADP(+) | intracellular | 1.1.1.21 | MetaCyc_GH86_2965_MONOMER or MetaCyc_GH86_2966_MONOMER | -
MNXR59407_i: Alditol:NADP+ 1-oxidoreductase | H(+) + NADPH + an aldose <=> NADP(+) + polyol | intracellular | 1.1.1.21 | MetaCyc_GH86_2965_MONOMER or MetaCyc_GH86_2966_MONOMER | -
MNXR8605_i: S-(hydroxymethyl)glutathione:NADP+ oxidoreductase | H(+) + NADPH + S-formylglutathionate(1-) <=> S-(hydroxymethyl)glutathione(1-) + NADP(+) | intracellular | 1.1.1.284 | MetaCyc_GH86_621_MONOMER or MetaCyc_GH86_1157_MONOMER | -
MNXR9732_i: benzoyl-CoA,NADPH:oxygen oxidoreductase (3-hydroxylating) | H(+) + benzoyl-CoA + dioxygen + NADPH <=> 3-hydroxybenzoyl-CoA(4-) + H2O + NADP(+) | intracellular | 1.14.13.58 | - | -
MNXR20711_i | H(+) + 3-hydroxybenzoyl-CoA(4-) + dioxygen <=> CoA + 2,5-dihydroxybenzoate | intracellular | - | - | -
MNXR64031_i | H(+) + a cis,cis-delta13,25-3-oxo-C44:2-[acp] + NADPH <=> a cis,cis-delta13,25-3-hydroxyC44:2-[acp] + NADP(+) | intracellular | 1.1.1.100 | MetaCyc_GH86_88_MONOMER or MetaCyc_GH86_239_MONOMER or MetaCyc_GH86_3507_MONOMER | -
MNXR23892_i | H(+) + a 3-oxo-cis-vaccenoyl-[acp] + NADPH <=> a (R)-3-hydroxy-cis-vaccenoyl-[acp] + NADP(+) | intracellular | 1.1.1.100 | MetaCyc_GH86_88_MONOMER or MetaCyc_GH86_239_MONOMER or MetaCyc_GH86_3507_MONOMER | -
MNXR23893_i | a (R)-3-hydroxy-cis-vaccenoyl-[acp] <=> a cis-vaccen-2-enoyl-[acp] + H2O | intracellular | 4.2.1.59 | - | -
MNXR20965_i | H(+) + a 3-oxo-cis-Δ7-tetradecenoyl-[acp] + NADPH <=> a 3R-hydroxy cis Δ7-tetradecenoyl-[acp] + NADP(+) | intracellular | 1.1.1.100 | MetaCyc_GH86_88_MONOMER or MetaCyc_GH86_239_MONOMER or MetaCyc_GH86_3507_MONOMER | -
MNXR20966_i | a 3R-hydroxy cis Δ7-tetradecenoyl-[acp] <=> a trans-Δ3-cis-Δ7-tetradecenoyl-[acp] + H2O | intracellular | 4.2.1.59 | - | -
MNXR63636_i | H(+) + NADPH + succinyl-CoA <=> CoA + 4-oxobutanoate + NADP(+) | intracellular | 1.2.1.76 | MetaCyc_GH86_721_MONOMER | -
MNXR64085_i | H(+) + a cis,cis-delta11,29-3-oxo-C48:2-[acp] + NADPH <=> a cis,cis-delta11,29-3-hydroxy C48:2-[acp] + NADP(+) | intracellular | 1.1.1.100 | MetaCyc_GH86_88_MONOMER or MetaCyc_GH86_239_MONOMER or MetaCyc_GH86_3507_MONOMER | -
MNXR64074_i | H(+) + a cis,cis-delta21,39-3-oxo-C58:2-[acp] + NADPH <=> a cis,cis-delta21,39-3-hydroxyC58:2-[acp] + NADP(+) | intracellular | 1.1.1.100 | MetaCyc_GH86_88_MONOMER or MetaCyc_GH86_239_MONOMER or MetaCyc_GH86_3507_MONOMER | -
MNXR64040_i | H(+) + a cis,cis-delta7,19-3-oxo-C38:2-[acp] + NADPH <=> a cis,cis-delta7,19-3-hydroxyC38:2-[acp] + NADP(+) | intracellular | 1.1.1.100 | MetaCyc_GH86_88_MONOMER or MetaCyc_GH86_239_MONOMER or MetaCyc_GH86_3507_MONOMER | -
MNXR21510_i | H(+) + a 3-oxo-pimelyl-[acp] methyl ester + NADPH <=> a 3R-hydroxypimelyl-[acp] methyl ester + NADP(+) | intracellular | 1.1.1.100 | MetaCyc_GH86_88_MONOMER or MetaCyc_GH86_239_MONOMER or MetaCyc_GH86_3507_MONOMER | -
MNXR21511_i | a 3R-hydroxypimelyl-[acp] methyl ester <=> an enoylpimelyl-[acp] methyl ester + H2O | intracellular | 4.2.1.59 | - | -
MNXR64091_i | H(+) + a cis,cis-delta19,31-3-oxo-C50:2-[acp] + NADPH <=> a cis,cis-delta19,31-3-hydroxyC50:2-[acp] + NADP(+) | intracellular | 1.1.1.100 | MetaCyc_GH86_88_MONOMER or MetaCyc_GH86_239_MONOMER or MetaCyc_GH86_3507_MONOMER | -
MNXR64024_i | H(+) + a cis,cis-delta5,23-3-oxo-C42:2-[acp] + NADPH <=> a cis,cis-delta5,23-3-hydroxyC42:2-[acp] + NADP(+) | intracellular | 1.1.1.100 | MetaCyc_GH86_88_MONOMER or MetaCyc_GH86_239_MONOMER or MetaCyc_GH86_3507_MONOMER | -
MNXR64017_i | H(+) + a cis,cis-delta15,33-3-oxo-C52:2-[acp] + NADPH <=> a cis,cis-delta15,33-3-hydroxy C52:2-[acp] + NADP(+) | intracellular | 1.1.1.100 | MetaCyc_GH86_88_MONOMER or MetaCyc_GH86_239_MONOMER or MetaCyc_GH86_3507_MONOMER | -
MNXR61357_i: 3-succinoylsemialdehyde-pyridine dehydrogenase | 2 H(+) + NADPH + 4-oxo-4-(pyridin-3-yl)butanoate <=> 4-oxo-4-(pyridin-3-yl)butanal + H2O + NADP(+) | intracellular | 1.2.1.83 | - | -
MNXR61355_i: pesudooxynicotine oxidase | H2O + dioxygen + pseudooxynicotine <=> 4-oxo-4-(pyridin-3-yl)butanal + hydrogen peroxide + methylammonium | intracellular | 1.4.3.24 | - | -
MNXR64056_i | H(+) + a cis,cis-delta7,25-3-oxo-C44:2-[acp] + NADPH <=> a cis,cis-delta7,25-3-hydroxyC44:2-[acp] + NADP(+) | intracellular | 1.1.1.100 | MetaCyc_GH86_88_MONOMER or MetaCyc_GH86_239_MONOMER or MetaCyc_GH86_3507_MONOMER | -
MNXR62742_i | H(+) + NADPH + a 3-oxo-docosapentaenoyl [acp] <=> NADP(+) + 3R-hydroxy-docosapentaenoyl [acp] | intracellular | 1.1.1.100 | MetaCyc_GH86_88_MONOMER or MetaCyc_GH86_239_MONOMER or MetaCyc_GH86_3507_MONOMER | -
MNXR56584_i | L-gulonate + NADP(+) <=> H(+) + NADPH + D-glucuronate | intracellular | 1.1.1.19 | MetaCyc_GH86_2965_MONOMER or MetaCyc_GH86_2966_MONOMER | -
MNXR22689_i | H(+) + NADH(2-) + 3-indoleglycolaldehyde <=> NAD(+) + indole-3-glycol | intracellular | 1.1.1.1 | MetaCyc_GH86_1596_MONOMER or MetaCyc_GH86_2194_MONOMER or MetaCyc_GH86_2960_MONOMER or MetaCyc_GH86_2965_MONOMER or MetaCyc_GH86_2966_MONOMER | -
MNXR61938_i | DNA + NAD(+) + (deoxynucleotides)(m) <=> AMP + beta-nicotinamide D-ribonucleotide + (deoxynucleotides)(m) | intracellular | 6.5.1.2 | MetaCyc_GH86_70_MONOMER | -
MNXR61937_i | diphosphate(3-) + AMP + deoxyribonucleotide <=> deoxyribonucleotide + ATP + (deoxynucleotides)(m) | intracellular | 6.5.1.1 | MetaCyc_GH86_70_MONOMER | -
MNXR22324_i | H(+) + NADH(2-) + 3,22-dioxochol-4-en-24-oyl-CoA <=> NAD(+) + 22-hydroxy-3-oxochol-4-en-24-oyl-CoA | intracellular | 1.1.1.35 | MetaCyc_GH86_701_MONOMER or MetaCyc_GH86_744_MONOMER or MetaCyc_GH86_1647_MONOMER | -
MNXR21331_i | H(+) + NADH(2-) + 4-hydroxybenzoyl-acetyl-CoA <=> 3-(4-hydroxyphenyl)-3-hydroxy-propionyl-CoA + NAD(+) | intracellular | 1.1.1.35 | MetaCyc_GH86_701_MONOMER or MetaCyc_GH86_744_MONOMER or MetaCyc_GH86_1647_MONOMER | -
MNXR21330_i | H2O + 4-coumaroyl-CoA <=> 3-(4-hydroxyphenyl)-3-hydroxy-propionyl-CoA | intracellular | 4.2.1.17 | MetaCyc_GH86_226_MONOMER or MetaCyc_GH86_692_MONOMER or MetaCyc_GH86_699_MONOMER or MetaCyc_GH86_700_MONOMER or MetaCyc_GH86_739_MONOMER or MetaCyc_GH86_746_MONOMER or MetaCyc_GH86_760_MONOMER or MetaCyc_GH86_970_MONOMER or MetaCyc_GH86_2040_MONOMER or MetaCyc_GH86_2507_MONOMER or MetaCyc_GH86_3087_MONOMER or MetaCyc_GH86_3088_MONOMER or MetaCyc_GH86_3552_MONOMER | -
MNXR22890_i | H(+) + NADH(2-) + isobutyraldehyde <=> isobutanol + NAD(+) | intracellular | 1.1.1.1 | MetaCyc_GH86_1596_MONOMER or MetaCyc_GH86_2194_MONOMER or MetaCyc_GH86_2960_MONOMER or MetaCyc_GH86_2965_MONOMER or MetaCyc_GH86_2966_MONOMER | -
MNXR22917_i | H(+) + NADH(2-) + a [2-oxoglutarate dehydrogenase E2 protein] N6-lipoyl-L-lysine <=> a [2-oxoglutarate dehydrogenase E2 protein] N6-dihydrolipoyl-L-lysine + NAD(+) | intracellular | 1.8.1.4 | MetaCyc_GH86_1076_MONOMER or MetaCyc_GH86_2175_MONOMER | -
MNXR62629_i | H(+) + NADH(2-) + 3-oxohexanoyl-CoA <=> (S)-3-hydroxyhexanoyl-CoA + NAD(+) | intracellular | 1.1.1.35 | MetaCyc_GH86_701_MONOMER or MetaCyc_GH86_744_MONOMER or MetaCyc_GH86_1647_MONOMER | -
MNXR62610_i | H(+) + NADH(2-) + 3-oxodecanoyl-CoA <=> (S)-3-hydroxydecanoyl-CoA + NAD(+) | intracellular | 1.1.1.35 | MetaCyc_GH86_701_MONOMER or MetaCyc_GH86_744_MONOMER or MetaCyc_GH86_1647_MONOMER | -
MNXR22918_i | H(+) + NADH(2-) + an [apo BCAA dehydrogenase E2 protein] N6-lipoyl-L-lysine <=> an [apo BCAA dehydrogenase E2 protein] N6-dihydrolipoyl-L-lysine + NAD(+) | intracellular | 1.8.1.4 | MetaCyc_GH86_1076_MONOMER or MetaCyc_GH86_2175_MONOMER | -
MNXR37192_i | 2-methylbutanoyl-CoA + an [apo BCAA dehydrogenase E2 protein] N6-dihydrolipoyl-L-lysine <=> [lipoamide acyltransferase] N6-S-[2-methylbutanoyl]dihydrolipoyl-L-lysine + CoA | intracellular | 2.3.1.168 | - | -
MNXR20554_i | (S)-3-methyl-2-oxovalerate + an [apo BCAA dehydrogenase E2 protein] N6-lipoyl-L-lysine <=> [lipoamide acyltransferase] N6-S-[2-methylbutanoyl]dihydrolipoyl-L-lysine + CO(2) | intracellular | 1.2.4.4 | - | -
MNXR22886_i | H(+) + 3-methyl-2-oxobutanoate <=> CO(2) + isobutyraldehyde | intracellular | 4.1.1.72 | MetaCyc_GH86_1942_MONOMER | -
MNXR63794_i | H(+) + an octanoyl-[acp] + malonyl-CoA <=> CoA + CO(2) + a 3-oxo-decanoyl-[acp] | intracellular | 2.3.1.41 | MetaCyc_GH86_134_MONOMER or MetaCyc_GH86_3093_MONOMER | -
MNXR64084_i | a cis-delta15-C34:1-[acp] + a malonyl-[acp] <=> a cis-delta17-3-oxo-C36:1-[acp] + CO(2) + holo-[acyl-carrier protein] | intracellular | 2.3.1.41 | - | -
MNXR38093_i | H(+) + UDP-2,3-bis(3-hydroxytetradecanoyl)-D-glucosamine(2-) + holo-[acyl-carrier protein] <=> UDP-3-O-[(3R)-3-hydroxytetradecanoyl]-D-glucosamine(1-) + an (3R)-3-hydroxymyristoyl-[acp] | intracellular | 2.3.1.191 | - | -
MNXR63788_i | H(+) + a palmitoyl-[acp] + malonyl-CoA <=> a 3-oxo-stearoyl-[acp] + CoA + CO(2) | intracellular | 2.3.1.41 | MetaCyc_GH86_134_MONOMER or MetaCyc_GH86_3093_MONOMER | -
MNXR32040_i: (S)-3-methyl-2-oxopentanoate:NAD+ 2-oxidoreductase (CoA-methylbutanoylating) | CoA + (S)-3-methyl-2-oxovalerate + NAD(+) <=> NADH(2-) + CO(2) + 2-methylbutanoyl-CoA | intracellular | 1.2.1.-, 1.2.1.25 | MetaCyc_GH86_2175_MONOMER | -
MNXR22716_i | H(+) + 3-dehydrocarnitine <=> CO(2) + trimethylaminoacetone | intracellular | - | - | -
MNXR22717_i | 9 H(+) + CO(2) + betaine <=> trimethylaminoacetone + 3 H2O | intracellular | - | - | -
MNXR22908_i | H(+) + NADH(2-) + 2-methylbutanal <=> 2-methylbutan-1-ol + NAD(+) | intracellular | 1.1.1.1 | MetaCyc_GH86_1596_MONOMER or MetaCyc_GH86_2194_MONOMER or MetaCyc_GH86_2960_MONOMER or MetaCyc_GH86_2965_MONOMER or MetaCyc_GH86_2966_MONOMER | -
MNXR22345_i | H(+) + NADH(2-) + 3-[(3aS,4S,5R,7aS)-5-hydroxy-7a-methyl-1-oxo-octahydro-1H-inden-4-yl]-3-oxopropanoyl-CoA <=> NAD(+) + 3-[(3aS,4S,5R,7aS)-5-hydroxy-7a-methyl-1-oxo-octahydro-1H-inden-4-yl]-3-hydroxypropanoyl-CoA | intracellular | 1.1.1.35 | MetaCyc_GH86_701_MONOMER or MetaCyc_GH86_744_MONOMER or MetaCyc_GH86_1647_MONOMER | -
MNXR22344_i | H2O + (2E)-3-[(3aS,4S,5R,7aS)-5-hydroxy-7a-methyl-1-oxo-octahydro-1H-inden-4-yl]prop-2-enoyl-CoA <=> 3-[(3aS,4S,5R,7aS)-5-hydroxy-7a-methyl-1-oxo-octahydro-1H-inden-4-yl]-3-hydroxypropanoyl-CoA | intracellular | 4.2.1.- | - | -
MNXR61473_i | H(+) + NADH(2-) + a [lipoyl-carrier protein] N6-lipoyl-L-lysine <=> a [lipoyl-carrier protein] N6-dihydrolipoyl-L-lysine + NAD(+) | intracellular | 1.8.1.4 | MetaCyc_GH86_1076_MONOMER or MetaCyc_GH86_2175_MONOMER | -